Pathway: Carbon metabolism - Methylacidiphilum kamchatkense
KEGG pathway mkc01200
Organism: Methylacidiphilum kamchatkense (Prokaryotes > Bacteria > Verrucomicrobiota > Methylacidiphilum)
Projected from a reference pathway through KEGG orthologs, so not all of it need apply to this organism.
Class: Pathway map

## Reductive pentose phosphate cycle (Calvin cycle) (module M00165, complete in this genome)
1) CO2 + D-Ribulose 1,5-bisphosphate => 3-Phospho-D-glycerate. D-Ribulose 1,5-bisphosphate + CO2 + H2O <=> 2 3-Phospho-D-glycerate (R00024, EC 4.1.1.39). Catalysed by ribulose-bisphosphate carboxylase large chain: cbbL (kam1_1255); ribulose-bisphosphate carboxylase small chain: cbbS (kam1_1254).
2) 3-Phospho-D-glycerate <=> 3-Phospho-D-glyceroyl phosphate. ATP + 3-Phospho-D-glycerate <=> ADP + 3-Phospho-D-glyceroyl phosphate (R01512, EC 2.7.2.3). Catalysed by phosphoglycerate kinase: kam1_1049.
3) 3-Phospho-D-glyceroyl phosphate <=> D-Glyceraldehyde 3-phosphate. D-Glyceraldehyde 3-phosphate + Orthophosphate + NAD+ <=> 3-Phospho-D-glyceroyl phosphate + NADH + H+ (R01061, EC 1.2.1.12). Catalysed by glyceraldehyde 3-phosphate dehydrogenase (phosphorylating): kam1_1050.
4) D-Glyceraldehyde 3-phosphate <=> Glycerone phosphate (R01015, EC 5.3.1.1). Catalysed by triosephosphate isomerase (TIM): kam1_1048.
5) D-Glyceraldehyde 3-phosphate + Glycerone phosphate <=> D-Fructose 1,6-bisphosphate. D-Fructose 1,6-bisphosphate <=> Glycerone phosphate + D-Glyceraldehyde 3-phosphate (R01068, EC 4.1.2.13). Catalysed by fructose-bisphosphate aldolase, class II: fbaA2 (kam1_1872); fructose-bisphosphate aldolase / 6-deoxy-5-ketofructose 1-phosphate synthase: kam1_189.
6) D-Fructose 1,6-bisphosphate => D-Fructose 6-phosphate. D-Fructose 1,6-bisphosphate + H2O <=> D-Fructose 6-phosphate + Orthophosphate (R00762, EC 3.1.3.11). Catalysed by fructose-1,6-bisphosphatase I / sedoheptulose-1,7-bisphosphatase: kam1_1720; fructose-1,6-bisphosphatase II: glpX (kam1_1377).
7) D-Fructose 6-phosphate + D-Glyceraldehyde 3-phosphate <=> D-Erythrose 4-phosphate + D-Xylulose 5-phosphate (R01067, EC 2.2.1.1). Catalysed by transketolase: kam1_1251.
8) D-Erythrose 4-phosphate + Glycerone phosphate => Sedoheptulose 1,7-bisphosphate. Sedoheptulose 1,7-bisphosphate <=> Glycerone phosphate + D-Erythrose 4-phosphate (R01829, EC 4.1.2.13). Catalysed by fructose-bisphosphate aldolase, class II: fbaA2.
9) From the product of step 7: D-Erythrose 4-phosphate + D-Fructose 6-phosphate <=> Sedoheptulose 7-phosphate + D-Glyceraldehyde 3-phosphate. Sedoheptulose 7-phosphate + D-Glyceraldehyde 3-phosphate <=> D-Erythrose 4-phosphate + D-Fructose 6-phosphate (R08575, EC 2.2.1.2). Catalysed by transaldolase: kam1_1124, kam1_1256.
10) From the product of step 8: Sedoheptulose 1,7-bisphosphate => Sedoheptulose 7-phosphate. Sedoheptulose 1,7-bisphosphate + H2O <=> Sedoheptulose 7-phosphate + Orthophosphate (R01845, EC 3.1.3.11, 3.1.3.37). Catalysed by fructose-1,6-bisphosphatase I / sedoheptulose-1,7-bisphosphatase: kam1_1720.
11) Sedoheptulose 7-phosphate + D-Glyceraldehyde 3-phosphate <=> D-Ribose 5-phosphate + D-Xylulose 5-phosphate (R01641, EC 2.2.1.1). Catalysed by transketolase: kam1_1251.
12) D-Ribose 5-phosphate <=> D-Ribulose 5-phosphate (R01056, EC 5.3.1.6). Catalysed by ribose 5-phosphate isomerase B: rpiB (kam1_1947).
13) From the product of step 11: D-Xylulose 5-phosphate <=> D-Ribulose 5-phosphate. D-Ribulose 5-phosphate <=> D-Xylulose 5-phosphate (R01529, EC 5.1.3.1). Catalysed by ribulose-phosphate 3-epimerase: kam1_496, kam1_673.
14) D-Ribulose 5-phosphate => D-Ribulose 1,5-bisphosphate. ATP + D-Ribulose 5-phosphate <=> ADP + D-Ribulose 1,5-bisphosphate (R01523, EC 2.7.1.19). Catalysed by phosphoribulokinase: udk (kam1_1252); phosphoribulokinase: prkB (kam1_1719).

## Pentose phosphate pathway (Pentose phosphate cycle) (module M00004, complete in this genome)
1) beta-D-Glucose 6-phosphate => D-Glucono-1,5-lactone 6-phosphate. beta-D-Glucose 6-phosphate + NADP+ <=> D-Glucono-1,5-lactone 6-phosphate + NADPH + H+ (R02736, EC 1.1.1.363, 1.1.1.49). Catalysed by glucose-6-phosphate 1-dehydrogenase: kam1_1505, kam1_1886. Alternatively: beta-D-Glucose 6-phosphate + NAD+ <=> D-Glucono-1,5-lactone 6-phosphate + NADH + H+ (R10907, EC 1.1.1.363). Catalysed by glucose-6-phosphate 1-dehydrogenase: kam1_1505, kam1_1886.
2) D-Glucono-1,5-lactone 6-phosphate => 6-Phospho-D-gluconate. D-Glucono-1,5-lactone 6-phosphate + H2O <=> 6-Phospho-D-gluconate (R02035, EC 3.1.1.31). Catalysed by 6-phosphogluconolactonase: kam1_1504.
3) 6-Phospho-D-gluconate => D-Ribulose 5-phosphate. 6-Phospho-D-gluconate + NADP+ <=> D-Ribulose 5-phosphate + CO2 + NADPH + H+ (R01528, EC 1.1.1.44). Catalysed by 6-phosphogluconate dehydrogenase: kam1_1946. Alternatively: 6-Phospho-D-gluconate + NAD+ <=> D-Ribulose 5-phosphate + CO2 + NADH + H+ (R10221, EC 1.1.1.343). Catalysed by 6-phosphogluconate dehydrogenase: kam1_1946.
4) D-Ribulose 5-phosphate <=> D-Xylulose 5-phosphate. Reaction R01529 (kam1_496, kam1_673), as in step 13 of module M00165.
5) From the product of step 3: D-Ribulose 5-phosphate <=> D-Ribose 5-phosphate. Reaction R01056 (rpiB), as in step 12 of module M00165.
6) D-Ribose 5-phosphate + D-Xylulose 5-phosphate <=> Sedoheptulose 7-phosphate + D-Glyceraldehyde 3-phosphate. Reaction R01641 (kam1_1251), as in step 11 of module M00165.
7) Sedoheptulose 7-phosphate + D-Glyceraldehyde 3-phosphate <=> D-Erythrose 4-phosphate + D-Fructose 6-phosphate. Reaction R08575 (kam1_1124, kam1_1256), as in step 9 of module M00165.
8) D-Erythrose 4-phosphate + D-Xylulose 5-phosphate <=> D-Fructose 6-phosphate + D-Glyceraldehyde 3-phosphate. Reaction R01067 (kam1_1251), as in step 7 of module M00165.
9) D-Fructose 6-phosphate <=> alpha-D-Glucose 6-phosphate. alpha-D-Glucose 6-phosphate <=> D-Fructose 6-phosphate (R13199, EC 5.3.1.9). Catalysed by glucose-6-phosphate isomerase: kam1_1033.
10) alpha-D-Glucose 6-phosphate <=> beta-D-Glucose 6-phosphate (R02739, EC 5.3.1.9). Catalysed by glucose-6-phosphate isomerase: kam1_1033.

## Glycolysis (Embden-Meyerhof pathway), glucose => pyruvate (module M00001, complete in this genome)
1) alpha-D-Glucose => alpha-D-Glucose 6-phosphate. ATP + alpha-D-Glucose <=> ADP + alpha-D-Glucose 6-phosphate (R01786, EC 2.7.1.2). Catalysed by glucokinase: kam1_312. Alternatively: Polyphosphate + alpha-D-Glucose <=> Polyphosphate + alpha-D-Glucose 6-phosphate (R02189, EC 2.7.1.63). Catalysed by polyphosphate glucokinase: kam1_1074, kam1_1075.
2) alpha-D-Glucose 6-phosphate <=> D-Fructose 6-phosphate. Reaction R13199 (kam1_1033), as in step 9 of module M00004.
3) D-Fructose 6-phosphate => D-Fructose 1,6-bisphosphate. ATP + D-Fructose 6-phosphate <=> ADP + D-Fructose 1,6-bisphosphate (R00756, EC 2.7.1.11). Catalysed by ATP-dependent phosphofructokinase / diphosphate-dependent phosphofructokinase: kam1_204.
4) D-Fructose 1,6-bisphosphate <=> Glycerone phosphate + D-Glyceraldehyde 3-phosphate. Reaction R01068 (fbaA2, kam1_189), as in step 5 of module M00165.
5) Glycerone phosphate <=> D-Glyceraldehyde 3-phosphate. Reaction R01015 (kam1_1048), as in step 4 of module M00165.
6) D-Glyceraldehyde 3-phosphate <=> 3-Phospho-D-glyceroyl phosphate. Reaction R01061 (kam1_1050), as in step 3 of module M00165.
7) 3-Phospho-D-glyceroyl phosphate <=> 3-Phospho-D-glycerate. Reaction R01512 (kam1_1049), as in step 2 of module M00165.
8) 3-Phospho-D-glycerate <=> 2-Phospho-D-glycerate. 2-Phospho-D-glycerate <=> 3-Phospho-D-glycerate (R01518, EC 5.4.2.11). Catalysed by 2,3-bisphosphoglycerate-dependent phosphoglycerate mutase: kam1_667.
9) 2-Phospho-D-glycerate <=> Phosphoenolpyruvate. 2-Phospho-D-glycerate <=> Phosphoenolpyruvate + H2O (R00658, EC 4.2.1.11). Catalysed by enolase 1/2/3: kam1_1849.
10) Phosphoenolpyruvate => Pyruvate. ATP + Pyruvate <=> ADP + Phosphoenolpyruvate (R00200, EC 2.7.1.40). Catalysed by pyruvate kinase: kam1_2097, kam1_83.

## Citrate cycle (TCA cycle, Krebs cycle) (module M00009, complete in this genome)
1) Acetyl-CoA + Oxaloacetate <=> Citrate. Citrate + CoA <=> Acetyl-CoA + H2O + Oxaloacetate (R00351, EC 2.3.3.5). Catalysed by 2-methylcitrate synthase: kam1_1841.
2) Citrate => Isocitrate. Citrate <=> cis-Aconitate + H2O (R01325, EC 4.2.1.3). Catalysed by aconitate hydratase: kam1_1044. Then: Isocitrate <=> cis-Aconitate + H2O (R01900, EC 4.2.1.3). Catalysed by aconitate hydratase: kam1_1044. Alternatively: Citrate <=> Isocitrate (R01324, EC 4.2.1.3). Catalysed by aconitate hydratase: kam1_1044.
3) Isocitrate => 2-Oxoglutarate. Isocitrate + NADP+ <=> Oxalosuccinate + NADPH + H+ (R01899, EC 1.1.1.42). Catalysed by isocitrate dehydrogenase: kam1_968. Then: Oxalosuccinate <=> 2-Oxoglutarate + CO2 (R00268, EC 1.1.1.42). Catalysed by isocitrate dehydrogenase: kam1_968. Alternatively: Isocitrate + NADP+ <=> 2-Oxoglutarate + CO2 + NADPH + H+ (R00267, EC 1.1.1.42). Catalysed by isocitrate dehydrogenase: kam1_968.
4) 2-Oxoglutarate + Enzyme N6-(lipoyl)lysine => [Dihydrolipoyllysine-residue succinyltransferase] S-succinyldihydrolipoyllysine. 2-Oxoglutarate + Thiamin diphosphate <=> 3-Carboxy-1-hydroxypropyl-ThPP + CO2 (R00621, EC 1.2.4.2). Catalysed by 2-oxoglutarate dehydrogenase E1 component: kam1_68. Then: 3-Carboxy-1-hydroxypropyl-ThPP + Enzyme N6-(lipoyl)lysine <=> [Dihydrolipoyllysine-residue succinyltransferase] S-succinyldihydrolipoyllysine + Thiamin diphosphate (R03316, EC 1.2.4.2). Catalysed by 2-oxoglutarate dehydrogenase E1 component: kam1_68. Alternatively: 2-Oxoglutarate + Enzyme N6-(lipoyl)lysine <=> [Dihydrolipoyllysine-residue succinyltransferase] S-succinyldihydrolipoyllysine + CO2 (R01700, EC 1.2.4.2). Catalysed by 2-oxoglutarate dehydrogenase E1 component: kam1_68.
5) [Dihydrolipoyllysine-residue succinyltransferase] S-succinyldihydrolipoyllysine => Succinyl-CoA + Enzyme N6-(dihydrolipoyl)lysine. Succinyl-CoA + Enzyme N6-(dihydrolipoyl)lysine <=> CoA + [Dihydrolipoyllysine-residue succinyltransferase] S-succinyldihydrolipoyllysine (R02570, EC 2.3.1.61). Catalysed by 2-oxoglutarate dehydrogenase E2 component (dihydrolipoamide succinyltransferase): kam1_69.
6) Enzyme N6-(dihydrolipoyl)lysine => Enzyme N6-(lipoyl)lysine. Enzyme N6-(dihydrolipoyl)lysine + NAD+ <=> Enzyme N6-(lipoyl)lysine + NADH + H+ (R07618, EC 1.8.1.4). Catalysed by dihydrolipoyl dehydrogenase: kam1_1020, kam1_1193, kam1_70.
7) Succinyl-CoA <=> Succinate. ATP + Succinate + CoA <=> ADP + Orthophosphate + Succinyl-CoA (R00405, EC 6.2.1.5). Catalysed by succinyl-CoA synthetase alpha subunit: kam1_1063; succinyl-CoA synthetase beta subunit: kam1_1062.
8) Succinate <=> Fumarate. Quinone + Succinate <=> Hydroquinone + Fumarate (R02164, EC 1.3.5.1). Catalysed by succinate dehydrogenase flavoprotein subunit: kam1_1794; succinate dehydrogenase iron-sulfur subunit: kam1_1793; succinate dehydrogenase cytochrome b subunit: kam1_1796.
9) Fumarate <=> (S)-Malate. (S)-Malate <=> Fumarate + H2O (R01082, EC 4.2.1.2). Catalysed by fumarate hydratase, class II: kam1_861.
10) (S)-Malate <=> Oxaloacetate. (S)-Malate + NAD+ <=> Oxaloacetate + NADH + H+ (R00342, EC 1.1.1.37). Catalysed by malate dehydrogenase: kam1_1390.

## Methylcitrate cycle (module M00982, complete in this genome)
1) Oxaloacetate + Propanoyl-CoA <=> 2-Methylcitrate. 2-Methylcitrate + CoA <=> Propanoyl-CoA + Oxaloacetate + H2O (R00931, EC 2.3.3.5). Catalysed by 2-methylcitrate synthase: kam1_1841.
2) 2-Methylcitrate => 2-Methyl-trans-aconitate. Reaction R11263. No gene is listed for this step.
3) 2-Methyl-trans-aconitate => (Z)-But-2-ene-1,2,3-tricarboxylate. Reaction R11264. No gene is listed for this step.
Alternative to steps 2-3: 2-Methylcitrate => (Z)-But-2-ene-1,2,3-tricarboxylate. 2-Methylcitrate <=> (Z)-But-2-ene-1,2,3-tricarboxylate + H2O (R04424, EC 4.2.1.79). Catalysed by 2-methylcitrate dehydratase: kam1_674.
4) (Z)-But-2-ene-1,2,3-tricarboxylate <=> (2S,3R)-3-Hydroxybutane-1,2,3-tricarboxylate. (2S,3R)-3-Hydroxybutane-1,2,3-tricarboxylate <=> (Z)-But-2-ene-1,2,3-tricarboxylate + H2O (R04425, EC 4.2.1.99). Catalysed by aconitate hydratase A / 2-methylisocitrate dehydratase: kam1_1044.
5) (2S,3R)-3-Hydroxybutane-1,2,3-tricarboxylate <=> Succinate. (2S,3R)-3-Hydroxybutane-1,2,3-tricarboxylate <=> Pyruvate + Succinate (R00409, EC 4.1.3.30). Catalysed by isocitrate/methylisocitrate lyase: kam1_923.
6) Succinate <=> Fumarate. Reaction R02164 (kam1_1794, kam1_1793, kam1_1796), as in step 8 of module M00009.
7) Fumarate <=> (S)-Malate. Reaction R01082 (kam1_861), as in step 9 of module M00009.
8) (S)-Malate <=> Oxaloacetate. Reaction R00342 (kam1_1390), as in step 10 of module M00009.

## Glyoxylate cycle (module M00012, complete in this genome)
1) Acetyl-CoA + Oxaloacetate <=> Citrate. Reaction R00351 (kam1_1841), as in step 1 of module M00009.
2) Citrate => cis-Aconitate. Reaction R01325 (kam1_1044), as in step 2 of module M00009.
3) cis-Aconitate => Isocitrate. Reaction R01900 (kam1_1044), as in step 2 of module M00009.
4) Isocitrate => Glyoxylate. Isocitrate <=> Succinate + Glyoxylate (R00479, EC 4.1.3.1). Catalysed by isocitrate/methylisocitrate lyase: kam1_923.
5) Acetyl-CoA + Glyoxylate <=> (S)-Malate. (S)-Malate + CoA <=> Acetyl-CoA + H2O + Glyoxylate (R00472, EC 2.3.3.9). Catalysed by malate synthase: kam1_924.
6) (S)-Malate <=> Oxaloacetate. Reaction R00342 (kam1_1390), as in step 10 of module M00009.

## Glycine cleavage system (module M00621, complete in this genome)
1) Glycine + Lipoylprotein <=> [Protein]-S8-aminomethyldihydrolipoyllysine + CO2 (R03425, EC 1.4.4.2). Catalysed by glycine cleavage system P protein (glycine dehydrogenase): kam1_164.
2) [Protein]-S8-aminomethyldihydrolipoyllysine + Tetrahydrofolate <=> Dihydrolipoylprotein + 5,10-Methylenetetrahydrofolate + Ammonia (R04125, EC 2.1.2.10). Catalysed by glycine cleavage system T protein (aminomethyltransferase): kam1_166.
3) Dihydrolipoylprotein => Lipoylprotein. Dihydrolipoylprotein + NAD+ <=> Lipoylprotein + NADH + H+ (R03815, EC 1.8.1.4). Catalysed by dihydrolipoyl dehydrogenase: kam1_1020, kam1_1193, kam1_70.
4) From the substrate of step 2: Glycine + Tetrahydrofolate => Ammonia + 5,10-Methylenetetrahydrofolate. Glycine + Tetrahydrofolate + NAD+ <=> 5,10-Methylenetetrahydrofolate + Ammonia + CO2 + NADH + H+ (R01221, EC 1.4.1.27). Catalysed by glycine cleavage system P protein (glycine dehydrogenase): kam1_164; dihydrolipoyl dehydrogenase: kam1_1020, kam1_1193, kam1_70; glycine cleavage system T protein (aminomethyltransferase): kam1_166; glycine cleavage system H protein: kam1_165.

## Pyruvate oxidation, pyruvate => acetyl-CoA (module M00307, complete in this genome)
1) Pyruvate + Thiamin diphosphate => 2-(alpha-Hydroxyethyl)thiamine diphosphate. Pyruvate + Thiamin diphosphate <=> 2-(alpha-Hydroxyethyl)thiamine diphosphate + CO2 (R00014, EC 1.2.4.1). Catalysed by pyruvate dehydrogenase E1 component subunit alpha: kam1_1024; pyruvate dehydrogenase E1 component subunit beta: kam1_1023.
2) 2-(alpha-Hydroxyethyl)thiamine diphosphate + Enzyme N6-(lipoyl)lysine <=> [Dihydrolipoyllysine-residue acetyltransferase] S-acetyldihydrolipoyllysine + Thiamin diphosphate (R03270, EC 1.2.4.1). Catalysed by pyruvate dehydrogenase E1 component subunit alpha: kam1_1024; pyruvate dehydrogenase E1 component subunit beta: kam1_1023.
3) [Dihydrolipoyllysine-residue acetyltransferase] S-acetyldihydrolipoyllysine => Acetyl-CoA + Enzyme N6-(dihydrolipoyl)lysine. Acetyl-CoA + Enzyme N6-(dihydrolipoyl)lysine <=> CoA + [Dihydrolipoyllysine-residue acetyltransferase] S-acetyldihydrolipoyllysine (R02569, EC 2.3.1.12). Catalysed by pyruvate dehydrogenase E2 component (dihydrolipoyllysine-residue acetyltransferase): kam1_1021.
Alternative to steps 1-3: Pyruvate => Acetyl-CoA. Pyruvate + CoA + NAD+ <=> Acetyl-CoA + CO2 + NADH + H+ (R00209, EC 1.2.1.104). Catalysed by pyruvate dehydrogenase E1 component subunit alpha: kam1_1024; pyruvate dehydrogenase E1 component subunit beta: kam1_1023; dihydrolipoyl dehydrogenase: kam1_1020, kam1_1193, kam1_70; pyruvate dehydrogenase E2 component (dihydrolipoyllysine-residue acetyltransferase): kam1_1021. Alternatively: 2 Reduced ferredoxin + Acetyl-CoA + CO2 + 2 H+ <=> 2 Oxidized ferredoxin + Pyruvate + CoA (R01196, EC 1.2.7.1). Catalysed by pyruvate-ferredoxin/flavodoxin oxidoreductase: kam1_2090. Alternatively: Pyruvate + CoA + Oxidized flavodoxin <=> Acetyl-CoA + CO2 + Reduced flavodoxin (R10866, EC 1.2.8.1). Catalysed by pyruvate-ferredoxin/flavodoxin oxidoreductase: kam1_2090.
4) Enzyme N6-(dihydrolipoyl)lysine => Enzyme N6-(lipoyl)lysine. Reaction R07618 (kam1_1020, kam1_1193, kam1_70), as in step 6 of module M00009.

## Cysteine biosynthesis, serine => cysteine (module M00021, complete in this genome)
1) L-Serine => O-Acetyl-L-serine. L-Serine + Acetyl-CoA <=> O-Acetyl-L-serine + CoA (R00586, EC 2.3.1.30). Catalysed by serine O-acetyltransferase: kam1_2174.
2) O-Acetyl-L-serine + Hydrogen sulfide => L-Cysteine. O-Acetyl-L-serine + Hydrogen sulfide <=> L-Cysteine + Acetate (R00897, EC 2.5.1.47). Catalysed by cysteine synthase: cysK (kam1_1920).

## Reductive citrate cycle (Arnon-Buchanan cycle) (module M00173, partly present)
1) Acetyl-CoA <=> Pyruvate. Reaction R01196 (kam1_2090), as in the alternative to steps 1-3 of module M00307. Alternatively: Reaction R10866 (kam1_2090), as in the alternative to steps 1-3 of module M00307.
2) Pyruvate => Phosphoenolpyruvate. ATP + Pyruvate + H2O <=> AMP + Phosphoenolpyruvate + Orthophosphate (R00199, EC 2.7.9.2). Catalysed by pyruvate, water dikinase: kam1_1356, kam1_19.
3) Phosphoenolpyruvate => Oxaloacetate. Orthophosphate + Oxaloacetate <=> H2O + Phosphoenolpyruvate + CO2 (R00345, EC 4.1.1.31). Catalysed by phosphoenolpyruvate carboxylase: kam1_1765.
4) Oxaloacetate <=> (S)-Malate. Reaction R00342 (kam1_1390), as in step 10 of module M00009.
5) (S)-Malate <=> Fumarate. Reaction R01082 (kam1_861), as in step 9 of module M00009.
6) Fumarate <=> Succinate. Reaction R02164 (kam1_1794, kam1_1793, kam1_1796), as in step 8 of module M00009.
7) Succinate <=> Succinyl-CoA. Reaction R00405 (kam1_1063, kam1_1062), as in step 7 of module M00009.
8) Succinyl-CoA <=> 2-Oxoglutarate. Reaction R01197. No gene is listed for this step.
9) 2-Oxoglutarate <=> Isocitrate. Reaction R00267 (kam1_968), as in step 3 of module M00009.
10) Isocitrate => cis-Aconitate. Reaction R01900 (kam1_1044), as in step 2 of module M00009.
11) cis-Aconitate => Citrate. Reaction R01325 (kam1_1044), as in step 2 of module M00009.
12) Citrate => (3S)-Citryl-CoA. Reaction R01322. No gene is listed for this step.
13) (3S)-Citryl-CoA => Oxaloacetate + Acetyl-CoA. Reaction R00354. No gene is listed for this step.

## Photorespiration (module M00532, partly present)
1) D-Ribulose 1,5-bisphosphate => 2-Phosphoglycolate + 3-Phospho-D-glycerate. D-Ribulose 1,5-bisphosphate + Oxygen <=> 3-Phospho-D-glycerate + 2-Phosphoglycolate (R03140, EC 4.1.1.39). Catalysed by ribulose-bisphosphate carboxylase large chain: cbbL; ribulose-bisphosphate carboxylase small chain: cbbS.
2) 2-Phosphoglycolate => Glycolate. Reaction R01334. No gene is listed for this step.
3) Glycolate + Oxygen => Glyoxylate + Hydrogen peroxide. Reaction R00475. No gene is listed for this step.
4) Hydrogen peroxide => Oxygen. Reaction R00009. No gene is listed for this step.
5) From the product of step 3: Glyoxylate + L-Glutamate => 2-Oxoglutarate + Glycine. Glycine + 2-Oxoglutarate <=> Glyoxylate + L-Glutamate (R00372, EC 2.6.1.44). Catalysed by alanine-glyoxylate transaminase / serine-glyoxylate transaminase / serine-pyruvate transaminase: kam1_1344.
Alternative to step 5: Glyoxylate => Glycine. L-Alanine + Glyoxylate <=> Pyruvate + Glycine (R00369, EC 2.6.1.44). Catalysed by alanine-glyoxylate transaminase / serine-glyoxylate transaminase / serine-pyruvate transaminase: kam1_1344.
6) Glycine => L-Serine. 5,10-Methylenetetrahydrofolate + Glycine + H2O <=> Tetrahydrofolate + L-Serine (R00945, EC 2.1.2.1). Catalysed by glycine hydroxymethyltransferase: kam1_693.
7) L-Serine + Glyoxylate <=> Hydroxypyruvate + Glycine (R00588, EC 2.6.1.45). Catalysed by alanine-glyoxylate transaminase / serine-glyoxylate transaminase / serine-pyruvate transaminase: kam1_1344.
8) Hydroxypyruvate => D-Glycerate. Reaction R01388 or R01392. No gene is listed for this step.
9) D-Glycerate => 3-Phospho-D-glycerate. Reaction R01514. No gene is listed for this step.
10) From the product of step 7: Glycine => Ammonia. Reaction R01221 (kam1_164, kam1_1020, kam1_1193, kam1_70, kam1_166, kam1_165), as in step 4 of module M00621.

## Further reactions
Acetyl-CoA => Malonyl-CoA. ATP + Acetyl-CoA + HCO3- <=> ADP + Orthophosphate + Malonyl-CoA (R00742, EC 6.4.1.2). Catalysed by acetyl-CoA carboxylase, biotin carboxylase subunit: kam1_1816; acetyl-CoA carboxylase carboxyl transferase subunit alpha: kam1_700; acetyl-CoA carboxylase carboxyl transferase subunit beta: kam1_695; acetyl-CoA carboxylase biotin carboxyl carrier protein: kam1_711.
Acetate <=> Acetyl phosphate. ATP + Acetate <=> ADP + Acetyl phosphate (R00315, EC 2.7.2.1). Catalysed by acetate kinase: kam1_1858.
Acetate => Acetyl-CoA. ATP + Acetate + CoA <=> AMP + Diphosphate + Acetyl-CoA (R00235, EC 6.2.1.1). Catalysed by acetyl-CoA synthetase: kam1_1970.
Formate + Tetrahydrofolate => 10-Formyltetrahydrofolate. Tetrahydrofolate + Formate + ATP <=> ADP + Orthophosphate + 10-Formyltetrahydrofolate (R00943, EC 6.3.4.3). Catalysed by formate--tetrahydrofolate ligase: kam1_1808.
10-Formyltetrahydrofolate => 5,10-Methenyltetrahydrofolate. 5,10-Methenyltetrahydrofolate + H2O <=> 10-Formyltetrahydrofolate + H+ (R01655, EC 3.5.4.9). Catalysed by methylenetetrahydrofolate dehydrogenase (NADP+) / methenyltetrahydrofolate cyclohydrolase: kam1_877.
5,10-Methenyltetrahydrofolate => 5,10-Methylenetetrahydrofolate. 5,10-Methylenetetrahydrofolate + NADP+ <=> 5,10-Methenyltetrahydrofolate + NADPH (R01220, EC 1.5.1.5). Catalysed by methylenetetrahydrofolate dehydrogenase (NADP+) / methenyltetrahydrofolate cyclohydrolase: kam1_877.
Oxaloacetate => Phosphoenolpyruvate. ATP + Oxaloacetate <=> ADP + Phosphoenolpyruvate + CO2 (R00341, EC 4.1.1.49). Catalysed by phosphoenolpyruvate carboxykinase (ATP): kam1_920.
3-Phospho-D-glycerate => 3-Phosphonooxypyruvate. 3-Phospho-D-glycerate + NAD+ <=> 3-Phosphonooxypyruvate + NADH + H+ (R01513, EC 1.1.1.95). Catalysed by D-3-phosphoglycerate dehydrogenase / 2-oxoglutarate reductase: kam1_1246.
Methane => Methanol. Methane + Hydroquinone + Oxygen <=> Methanol + Quinone + H2O (R09518, EC 1.14.18.3). Catalysed by methane monooxygenase subunit A: pmoA3 (kam1_1359), pmoA2 (kam1_1509), pmoA1 (kam1_1512), pmoA4 (kam1_1972); methane/ammonia monooxygenase subunit B: pmoB3 (kam1_1358), pmoB2 (kam1_1508), pmoB1 (kam1_1511); methane/ammonia monooxygenase subunit C: pmoC3 (kam1_1360), pmoC5 (kam1_1507), pmoC2 (kam1_1510), pmoC1 (kam1_1513), pmoC4 (kam1_1973).
D-Ribose 5-phosphate <=> 5-Phospho-alpha-D-ribose 1-diphosphate. ATP + D-Ribose 5-phosphate <=> AMP + 5-Phospho-alpha-D-ribose 1-diphosphate (R01049, EC 2.7.6.1). Catalysed by ribose-phosphate pyrophosphokinase: prsA (kam1_779).
2-Oxoglutarate <=> L-Glutamate. L-Glutamate + NADP+ + H2O <=> 2-Oxoglutarate + Ammonia + NADPH + H+ (R00248, EC 1.4.1.3). Catalysed by glutamate dehydrogenase (NAD(P)+): kam1_557.
2-Oxoglutarate => Succinyl-CoA. 2-Oxoglutarate + CoA + NAD+ <=> Succinyl-CoA + CO2 + NADH + H+ (R08549, EC 1.2.1.105). Catalysed by 2-oxoglutarate dehydrogenase E1 component: kam1_68; dihydrolipoyl dehydrogenase: kam1_1020, kam1_1193, kam1_70; 2-oxoglutarate dehydrogenase E2 component (dihydrolipoamide succinyltransferase): kam1_69.
alpha-D-Glucose 6-phosphate <=> beta-D-Fructose 6-phosphate (R02740, EC 5.3.1.9). Catalysed by glucose-6-phosphate isomerase: kam1_1033.
Formate => CO2. Formate + NAD+ <=> H+ + CO2 + NADH (R00519, EC 1.17.1.9). Catalysed by formate dehydrogenase: hpr (kam1_1335); formate dehydrogenase major subunit: kam1_1221; formate dehydrogenase iron-sulfur subunit: kam1_1222; formate dehydrogenase subunit delta: kam1_1220; formate dehydrogenase subunit gamma: kam1_1224.

## Modules complete in this genome
Cysteine biosynthesis, serine => cysteine (M00021)
Citrate cycle, first carbon oxidation, oxaloacetate => 2-oxoglutarate (M00010)
Citrate cycle, second carbon oxidation, 2-oxoglutarate => oxaloacetate (M00011)
Glyoxylate cycle (M00012)
Glycolysis, core module involving three-carbon compounds (M00002)
Pentose phosphate pathway (Pentose phosphate cycle) (M00004)
PRPP biosynthesis, ribose-5P => PRPP (M00005)
Pentose phosphate pathway, oxidative phase, glucose-6P => ribulose-5P (M00006)
Glycolysis (Embden-Meyerhof pathway), glucose => pyruvate (M00001)
Pentose phosphate pathway, non-oxidative phase, fructose-6P => ribose-5P (M00007)
Citrate cycle (TCA cycle, Krebs cycle) (M00009)
Glycine cleavage system (M00621)
Methane oxidation, methanotroph, methane => formaldehyde (M00174)
CAM (Crassulacean acid metabolism), dark (M00168)
Pyruvate oxidation, pyruvate => acetyl-CoA (M00307)
Reductive pentose phosphate cycle (Calvin cycle) (M00165)
Methylcitrate cycle (M00982)
